# Metabolic pathways - Chryseobacterium oryzae (part 3 of 6)
KEGG pathway corz01100
Organism: Chryseobacterium oryzae (Prokaryotes > Bacteria > Bacteroidota > Chryseobacterium)
Projected from a reference pathway through KEGG orthologs, so not all of it need apply to this organism.

[Methionine biosynthesis, aspartate => homoserine => methionine (module M00017, partly present)]
Step 4: L-Homoserine <=> O-Succinyl-L-homoserine. Succinyl-CoA + L-Homoserine <=> CoA + O-Succinyl-L-homoserine (R01777, EC 2.3.1.46). Catalysed by homoserine O-acetyltransferase/O-succinyltransferase: MTP08_02325.
Step 5: O-Succinyl-L-homoserine <=> L-Cystathionine. Reaction R03260. No gene is listed for this step.
Step 6: From the product of step 3: L-Homoserine <=> O-Phospho-L-homoserine. Reaction R01771. No gene is listed for this step.
Step 7: O-Phospho-L-homoserine <=> L-Cystathionine. Reaction R13363. No gene is listed for this step.
Step 8: L-Cystathionine <=> L-Homocysteine. Reaction R01286. No gene is listed for this step.
Step 9: L-Homocysteine <=> L-Methionine. 5-Methyltetrahydrofolate + L-Homocysteine <=> Tetrahydrofolate + L-Methionine (R00946, EC 2.1.1.13). Catalysed by 5-methyltetrahydrofolate--homocysteine methyltransferase: MTP08_02340, metH (MTP08_02345).

[Arginine biosynthesis, glutamate => acetylcitrulline => arginine (module M00845, partly present)]
Step 1: L-Glutamate <=> N-Acetyl-L-glutamate. Reaction R00259. No gene is listed for this step.
Step 2: N-Acetyl-L-glutamate <=> N-Acetyl-L-glutamate 5-phosphate. ATP + N-Acetyl-L-glutamate <=> ADP + N-Acetyl-L-glutamate 5-phosphate (R02649, EC 2.7.2.8). Catalysed by acetylglutamate kinase: argB (MTP08_07235).
Step 3: N-Acetyl-L-glutamate 5-phosphate <=> N-Acetyl-L-glutamate 5-semialdehyde. N-Acetyl-L-glutamate 5-semialdehyde + Orthophosphate + NADP+ <=> N-Acetyl-L-glutamate 5-phosphate + NADPH + H+ (R03443, EC 1.2.1.38). Catalysed by N-acetyl-gamma-glutamyl-phosphate reductase: argC (MTP08_07250).
Step 4: N-Acetyl-L-glutamate 5-semialdehyde <=> N-Acetylornithine. N-Acetylornithine + 2-Oxoglutarate <=> N-Acetyl-L-glutamate 5-semialdehyde + L-Glutamate (R02283, EC 2.6.1.11). Catalysed by acetylornithine/N-succinyldiaminopimelate aminotransferase: MTP08_07245, MTP08_11065.
Step 5: N-Acetylornithine + Carbamoyl phosphate <=> N-Acetyl-L-citrulline. Reaction R07245. No gene is listed for this step.
Step 6: N-Acetyl-L-citrulline <=> L-Citrulline. N-Acetyl-L-citrulline + H2O <=> Acetate + L-Citrulline (R09107, EC 3.5.1.16). Catalysed by acetylornithine deacetylase: MTP08_07230.
Step 7: L-Citrulline + L-Aspartate <=> N-(L-Arginino)succinate. ATP + L-Citrulline + L-Aspartate <=> AMP + Diphosphate + N-(L-Arginino)succinate (R01954, EC 6.3.4.5). Catalysed by argininosuccinate synthase: MTP08_07255.
Step 8: N-(L-Arginino)succinate <=> L-Arginine + Fumarate. N-(L-Arginino)succinate <=> Fumarate + L-Arginine (R01086, EC 4.3.2.1). Catalysed by argininosuccinate lyase: argH (MTP08_07225).

[PreQ1 biosynthesis, GTP => 7-Aminomethyl-7-deazaguanine (module M00988, partly present)]
Step 1: GTP <=> Formamidopyrimidine nucleoside triphosphate. Reaction R00428 (folE), as in step 1 of module M00126.
Step 2: Formamidopyrimidine nucleoside triphosphate <=> 2,5-Diaminopyrimidine nucleoside triphosphate. Reaction R05046 (folE), as in step 2 of module M00126.
Step 3: 2,5-Diaminopyrimidine nucleoside triphosphate <=> 2,5-Diamino-6-(5'-triphosphoryl-3',4'-trihydroxy-2'-oxopentyl)-amino-4-oxopyrimidine. Reaction R05048 (folE), as in step 3 of module M00126.
Step 4: 2,5-Diamino-6-(5'-triphosphoryl-3',4'-trihydroxy-2'-oxopentyl)-amino-4-oxopyrimidine <=> 7,8-Dihydroneopterin 3'-triphosphate. Reaction R04639 (folE), as in step 4 of module M00126.
Step 5: 7,8-Dihydroneopterin 3'-triphosphate <=> 6-Carboxy-5,6,7,8-tetrahydropterin. 7,8-Dihydroneopterin 3'-triphosphate + H2O <=> 6-Carboxy-5,6,7,8-tetrahydropterin + Acetaldehyde + Triphosphate (R09959, EC 4.1.2.50). Catalysed by 6-pyruvoyltetrahydropterin/6-carboxytetrahydropterin synthase: queD (MTP08_03895).
Step 6: 6-Carboxy-5,6,7,8-tetrahydropterin <=> 7-Carboxy-7-carbaguanine. 6-Carboxy-5,6,7,8-tetrahydropterin <=> 7-Carboxy-7-carbaguanine + Ammonia (R10002, EC 4.3.99.3). Catalysed by 7-carboxy-7-deazaguanine synthase: MTP08_13505.
Step 7: 7-Carboxy-7-carbaguanine <=> 7-Cyano-7-carbaguanine. Reaction R09978. No gene is listed for this step.
Step 8: 7-Cyano-7-carbaguanine <=> 7-Aminomethyl-7-carbaguanine. Reaction R07605. No gene is listed for this step.

[Methylcitrate cycle (module M00982, partly present)]
Step 1: Oxaloacetate + Propanoyl-CoA <=> 2-Methylcitrate. Reaction R00931. No gene is listed for this step.
Step 2: 2-Methylcitrate <=> 2-Methyl-trans-aconitate. Reaction R11263. No gene is listed for this step.
Step 3: 2-Methyl-trans-aconitate <=> (Z)-But-2-ene-1,2,3-tricarboxylate. Reaction R11264. No gene is listed for this step.
Step 4: (Z)-But-2-ene-1,2,3-tricarboxylate <=> (2S,3R)-3-Hydroxybutane-1,2,3-tricarboxylate. (2S,3R)-3-Hydroxybutane-1,2,3-tricarboxylate <=> (Z)-But-2-ene-1,2,3-tricarboxylate + H2O (R04425, EC 4.2.1.99). Catalysed by aconitate hydratase 2 / 2-methylisocitrate dehydratase: MTP08_13110; aconitate hydratase A / 2-methylisocitrate dehydratase: MTP08_13115.
Step 5: (2S,3R)-3-Hydroxybutane-1,2,3-tricarboxylate <=> Succinate. (2S,3R)-3-Hydroxybutane-1,2,3-tricarboxylate <=> Pyruvate + Succinate (R00409, EC 4.1.3.30). Catalysed by isocitrate/methylisocitrate lyase: aceA.
Step 6: Succinate <=> Fumarate. Reaction R02164 (MTP08_10920, MTP08_11695, MTP08_10915, MTP08_11690, MTP08_10925, MTP08_11700), as in step 8 of module M00009.
Step 7: Fumarate <=> (S)-Malate. Reaction R01082 (MTP08_00235, fumC), as in step 9 of module M00009.
Step 8: (S)-Malate <=> Oxaloacetate. Reaction R00342 (MTP08_09040), as in step 10 of module M00009. Alternatively: Reaction R00361 (mqo), as in step 10 of module M00009.

[Shikimate pathway, phosphoenolpyruvate + erythrose-4P => chorismate (module M00022, partly present)]
Step 1: Phosphoenolpyruvate + D-Erythrose 4-phosphate <=> 2-Dehydro-3-deoxy-D-arabino-heptonate 7-phosphate. Reaction R01826. No gene is listed for this step.
Step 2: 2-Dehydro-3-deoxy-D-arabino-heptonate 7-phosphate <=> 3-Dehydroquinate. 2-Dehydro-3-deoxy-D-arabino-heptonate 7-phosphate <=> 3-Dehydroquinate + Orthophosphate (R03083, EC 4.2.3.4). Catalysed by 3-dehydroquinate synthase: aroB (MTP08_06115).
Step 3: 3-Dehydroquinate <=> 3-Dehydroshikimate. 3-Dehydroquinate <=> 3-Dehydroshikimate + H2O (R03084, EC 4.2.1.10). Catalysed by 3-dehydroquinate dehydratase II: MTP08_01855.
Step 4: 3-Dehydroshikimate <=> Shikimate. Reaction R02413. No gene is listed for this step.
Step 5: Shikimate <=> Shikimate 3-phosphate. ATP + Shikimate <=> ADP + Shikimate 3-phosphate (R02412, EC 2.7.1.71). Catalysed by shikimate kinase: MTP08_12345.
Step 6: Shikimate 3-phosphate <=> 5-O-(1-Carboxyvinyl)-3-phosphoshikimate. Phosphoenolpyruvate + Shikimate 3-phosphate <=> Orthophosphate + 5-O-(1-Carboxyvinyl)-3-phosphoshikimate (R03460, EC 2.5.1.19). Catalysed by 3-phosphoshikimate 1-carboxyvinyltransferase: MTP08_01095.
Step 7: 5-O-(1-Carboxyvinyl)-3-phosphoshikimate <=> Chorismate. 5-O-(1-Carboxyvinyl)-3-phosphoshikimate <=> Chorismate + Orthophosphate (R01714, EC 4.2.3.5). Catalysed by chorismate synthase: aroC (MTP08_04070).

[C5 isoprenoid biosynthesis, mevalonate pathway (module M00095, partly present)]
Step 1: Acetyl-CoA <=> Acetoacetyl-CoA. 2 Acetyl-CoA <=> CoA + Acetoacetyl-CoA (R00238, EC 2.3.1.16, 2.3.1.9). Catalysed by acetyl-CoA C-acetyltransferase: MTP08_05675; acetyl-CoA acyltransferase: MTP08_07565.
Step 2: Acetoacetyl-CoA + Acetyl-CoA <=> (S)-3-Hydroxy-3-methylglutaryl-CoA. (S)-3-Hydroxy-3-methylglutaryl-CoA + CoA <=> Acetyl-CoA + H2O + Acetoacetyl-CoA (R01978, EC 2.3.3.10). Catalysed by hydroxymethylglutaryl-CoA synthase: MTP08_09160.
Step 3: (S)-3-Hydroxy-3-methylglutaryl-CoA <=> (R)-Mevalonate. Reaction R02082. No gene is listed for this step.
Step 4: (R)-Mevalonate <=> (R)-5-Phosphomevalonate. ATP + (R)-Mevalonate <=> ADP + (R)-5-Phosphomevalonate (R02245, EC 2.7.1.36). Catalysed by mevalonate kinase: MTP08_05685.
Step 5: (R)-5-Phosphomevalonate <=> (R)-5-Diphosphomevalonate. Reaction R03245. No gene is listed for this step.
Step 6: (R)-5-Diphosphomevalonate <=> Isopentenyl diphosphate. ATP + (R)-5-Diphosphomevalonate <=> ADP + Orthophosphate + Isopentenyl diphosphate + CO2 (R01121, EC 4.1.1.33). Catalysed by diphosphomevalonate decarboxylase: MTP08_09335.
Step 7: Isopentenyl diphosphate <=> Dimethylallyl diphosphate (R01123, EC 5.3.3.2). Catalysed by isopentenyl-diphosphate Delta-isomerase: idi (MTP08_04780).

[Tyrosine degradation, tyrosine => homogentisate (module M00044, partly present)]
Step 1: L-Tyrosine <=> 3-(4-Hydroxyphenyl)pyruvate. L-Tyrosine + 2-Oxoglutarate <=> 3-(4-Hydroxyphenyl)pyruvate + L-Glutamate (R00734, EC 2.6.1.1). Catalysed by aspartate aminotransferase: MTP08_03295, MTP08_06020, MTP08_06765.
Step 2: 3-(4-Hydroxyphenyl)pyruvate <=> Homogentisate. 3-(4-Hydroxyphenyl)pyruvate + Oxygen <=> Homogentisate + CO2 (R02521, EC 1.13.11.27). Catalysed by 4-hydroxyphenylpyruvate dioxygenase: hppD (MTP08_03190).
Step 3: Homogentisate <=> 4-Maleylacetoacetate. Homogentisate + Oxygen <=> 4-Maleylacetoacetate (R02519, EC 1.13.11.5). Catalysed by homogentisate 1,2-dioxygenase: MTP08_11815.
Step 4: 4-Maleylacetoacetate <=> 4-Fumarylacetoacetate. Reaction R03181. No gene is listed for this step.
Step 5: 4-Fumarylacetoacetate <=> Acetoacetate + Fumarate. Acetoacetate + Fumarate <=> 4-Fumarylacetoacetate + H2O (R01364, EC 3.7.1.2). Catalysed by fumarylacetoacetase: fahA (MTP08_03200).

[Pantothenate biosynthesis, valine/L-aspartate => pantothenate (module M00119, partly present)]
Step 1: L-Valine <=> 3-Methyl-2-oxobutanoic acid. L-Valine + 2-Oxoglutarate <=> 3-Methyl-2-oxobutanoic acid + L-Glutamate (R01214, EC 2.6.1.42). Catalysed by branched-chain amino acid aminotransferase: MTP08_06680.
Step 2: 3-Methyl-2-oxobutanoic acid <=> 2-Dehydropantoate. 5,10-Methylenetetrahydrofolate + 3-Methyl-2-oxobutanoic acid + H2O <=> Tetrahydrofolate + 2-Dehydropantoate (R01226, EC 2.1.2.11). Catalysed by 3-methyl-2-oxobutanoate hydroxymethyltransferase: panB (MTP08_12980).
Step 3: 2-Dehydropantoate <=> (R)-Pantoate. Reaction R02472. No gene is listed for this step.
Step 4: New starting compound: L-Aspartate <=> beta-Alanine. L-Aspartate <=> beta-Alanine + CO2 (R00489, EC 4.1.1.11). Catalysed by aspartate 1-decarboxylase: MTP08_11030.
Step 5: (R)-Pantoate + beta-Alanine <=> Pantothenate. ATP + (R)-Pantoate + beta-Alanine <=> AMP + Diphosphate + Pantothenate (R02473, EC 6.3.2.1). Catalysed by pantoate--beta-alanine ligase: panC (MTP08_12325).

[Pyrimidine deoxyribonucleotide biosynthesis, UDP => dTTP (module M00938, partly present)]
Step 1: UDP <=> dUDP. Reaction R02018 (MTP08_03640, MTP08_03650), as in step 7 of module M00053.
Step 2: dUDP <=> dUTP. Reaction R02331 (MTP08_06710), as in step 8 of module M00053.
Step 3: dUTP <=> dUMP. Reaction R02100. No gene is listed for this step.
Step 4: dUMP <=> dTMP. dUMP + 5,10-Methylenetetrahydrofolate <=> Dihydrofolate + dTMP (R02101, EC 2.1.1.45). Catalysed by thymidylate synthase: MTP08_04230.
Step 5: dTMP <=> dTDP. Reaction R02094. No gene is listed for this step.
Step 6: dTDP <=> dTTP. ATP + dTDP <=> ADP + dTTP (R02093, EC 2.7.4.6). Catalysed by nucleoside-diphosphate kinase: MTP08_06710.

[UDP-MurNAc biosynthesis, Fru-6P => UDP-MurNAc (module M00995, partly present)]
Step 1: D-Fructose 6-phosphate <=> D-Glucosamine 6-phosphate. L-Glutamine + D-Fructose 6-phosphate <=> L-Glutamate + D-Glucosamine 6-phosphate (R00768, EC 2.6.1.16). Catalysed by glutamine---fructose-6-phosphate transaminase (isomerizing): glmS (MTP08_12310).
Step 2: D-Glucosamine 6-phosphate <=> alpha-D-Glucosamine 1-phosphate. Reaction R02060. No gene is listed for this step.
Step 3: alpha-D-Glucosamine 1-phosphate <=> N-Acetyl-alpha-D-glucosamine 1-phosphate. Reaction R05332. No gene is listed for this step.
Step 4: N-Acetyl-alpha-D-glucosamine 1-phosphate <=> UDP-N-acetyl-alpha-D-glucosamine. Reaction R00416. No gene is listed for this step.
Step 5: UDP-N-acetyl-alpha-D-glucosamine <=> UDP-N-acetyl-3-(1-carboxyvinyl)-D-glucosamine. Phosphoenolpyruvate + UDP-N-acetyl-alpha-D-glucosamine <=> UDP-N-acetyl-3-(1-carboxyvinyl)-D-glucosamine + Orthophosphate (R00660, EC 2.5.1.7). Catalysed by UDP-N-acetylglucosamine 1-carboxyvinyltransferase: murA (MTP08_09480).
Step 6: UDP-N-acetyl-3-(1-carboxyvinyl)-D-glucosamine <=> UDP-N-acetylmuramate. UDP-N-acetylmuramate + NAD+ <=> UDP-N-acetyl-3-(1-carboxyvinyl)-D-glucosamine + NADH + H+ (R03191, EC 1.3.1.98). Catalysed by UDP-N-acetylmuramate dehydrogenase: murB (MTP08_03285). Alternatively: UDP-N-acetylmuramate + NADP+ <=> UDP-N-acetyl-3-(1-carboxyvinyl)-D-glucosamine + NADPH + H+ (R03192, EC 1.3.1.98). Catalysed by UDP-N-acetylmuramate dehydrogenase: murB.

[Ornithine-ammonia cycle (module M00978, partly present)]
Step 1: Ammonia <=> L-Glutamine. ATP + L-Glutamate + Ammonia <=> ADP + Orthophosphate + L-Glutamine (R00253, EC 6.3.1.2). Catalysed by glutamine synthetase: MTP08_00680.
Step 2: L-Glutamine <=> Carbamoyl phosphate. 2 ATP + L-Glutamine + HCO3- + H2O <=> 2 ADP + Orthophosphate + L-Glutamate + Carbamoyl phosphate (R00575, EC 6.3.5.5). Catalysed by carbamoyl-phosphate synthase large subunit: carB (MTP08_07200); carbamoyl-phosphate synthase small subunit: MTP08_07210.
Step 3: Carbamoyl phosphate <=> L-Citrulline. Reaction R01398. No gene is listed for this step.
Step 4: L-Citrulline <=> N-(L-Arginino)succinate. Reaction R01954 (MTP08_07255), as in step 7 of module M00845.
Step 5: N-(L-Arginino)succinate <=> L-Arginine. Reaction R01086 (argH), as in step 8 of module M00845.
Step 6: L-Arginine <=> CO2 + Ammonia. Reaction R13308. No gene is listed for this step.

[Phenylalanine biosynthesis, chorismate => phenylpyruvate => phenylalanine (module M00024, partly present)]
Step 1: Chorismate <=> Prephenate (R01715, EC 5.4.99.5). Catalysed by chorismate mutase: MTP08_05950.
Step 2: Prephenate <=> Phenylpyruvate. Prephenate <=> Phenylpyruvate + H2O + CO2 (R01373, EC 4.2.1.51). Catalysed by prephenate dehydratase: pheA (MTP08_08195).
Step 3: Phenylpyruvate <=> L-Phenylalanine. L-Phenylalanine + 2-Oxoglutarate <=> Phenylpyruvate + L-Glutamate (R00694, EC 2.6.1.1). Catalysed by aspartate aminotransferase: MTP08_03295, MTP08_06020, MTP08_06765.

[Methionine degradation (module M00035, partly present)]
Step 1: L-Methionine <=> S-Adenosyl-L-methionine. Orthophosphate + Diphosphate + S-Adenosyl-L-methionine <=> ATP + L-Methionine + H2O (R00177, EC 2.5.1.6). Catalysed by S-adenosylmethionine synthetase: metK (MTP08_12705).
Step 2: S-Adenosyl-L-methionine <=> S-Adenosyl-L-homocysteine. Reaction R04858. No gene is listed for this step.
Step 3: S-Adenosyl-L-homocysteine <=> L-Homocysteine. S-Adenosyl-L-homocysteine + H2O <=> Adenosine + L-Homocysteine (R00192, EC 3.13.2.1). Catalysed by adenosylhomocysteinase: ahcY (MTP08_09645).
Step 4: L-Serine + L-Homocysteine <=> L-Cystathionine. Reaction R01290 (MTP08_07510, MTP08_09585), as in step 1 of module M00338.

[C1-unit interconversion, prokaryotes (module M00140, partly present)]
Step 1: Tetrahydrofolate <=> 5,10-Methylenetetrahydrofolate. 5,10-Methylenetetrahydrofolate + Glycine + H2O <=> Tetrahydrofolate + L-Serine (R00945, EC 2.1.2.1). Catalysed by glycine hydroxymethyltransferase: MTP08_03685.
Step 2: 5,10-Methylenetetrahydrofolate <=> 5,10-Methenyltetrahydrofolate. 5,10-Methylenetetrahydrofolate + NADP+ <=> 5,10-Methenyltetrahydrofolate + NADPH (R01220, EC 1.5.1.5). Catalysed by methylenetetrahydrofolate dehydrogenase (NADP+) / methenyltetrahydrofolate cyclohydrolase: MTP08_13500.
Step 3: 5,10-Methenyltetrahydrofolate <=> 10-Formyltetrahydrofolate. 5,10-Methenyltetrahydrofolate + H2O <=> 10-Formyltetrahydrofolate + H+ (R01655, EC 3.5.4.9). Catalysed by methylenetetrahydrofolate dehydrogenase (NADP+) / methenyltetrahydrofolate cyclohydrolase: MTP08_13500.
Step 4: 10-Formyltetrahydrofolate <=> Tetrahydrofolate. Reaction R00943. No gene is listed for this step.

[C4-dicarboxylic acid cycle, phosphoenolpyruvate carboxykinase type (module M00170, partly present)]
Step 1: Phosphoenolpyruvate <=> Oxaloacetate. Orthophosphate + Oxaloacetate <=> H2O + Phosphoenolpyruvate + CO2 (R00345, EC 4.1.1.31). Catalysed by phosphoenolpyruvate carboxylase: MTP08_08145.
Step 2: Oxaloacetate <=> L-Aspartate. L-Aspartate + 2-Oxoglutarate <=> Oxaloacetate + L-Glutamate (R00355, EC 2.6.1.1). Catalysed by aspartate aminotransferase: MTP08_03295, MTP08_06020, MTP08_06765.
Step 3: L-Aspartate <=> Oxaloacetate. Reaction R00355 (MTP08_03295, MTP08_06020, MTP08_06765), as in step 2 of module M00170.
Step 4: Oxaloacetate <=> Phosphoenolpyruvate. Reaction R00341 (pckA), as in step 1 of module M00003.

[Serine biosynthesis, glycerate-3P => serine (module M00020, partly present)]
Step 1: 3-Phospho-D-glycerate <=> 3-Phosphonooxypyruvate. 3-Phospho-D-glycerate + NAD+ <=> 3-Phosphonooxypyruvate + NADH + H+ (R01513, EC 1.1.1.95). Catalysed by D-3-phosphoglycerate dehydrogenase / 2-oxoglutarate reductase: MTP08_04790, MTP08_06460, MTP08_12650.
Step 2: 3-Phosphonooxypyruvate <=> O-Phospho-L-serine. O-Phospho-L-serine + 2-Oxoglutarate <=> 3-Phosphonooxypyruvate + L-Glutamate (R04173, EC 2.6.1.52). Catalysed by phosphoserine aminotransferase: serC (MTP08_06455).
Step 3: O-Phospho-L-serine <=> L-Serine. Reaction R00582. No gene is listed for this step.

[Polyamine biosynthesis, arginine => agmatine => putrescine => spermidine (module M00133, partly present)]
Step 1: L-Arginine <=> Agmatine. L-Arginine <=> Agmatine + CO2 (R00566, EC 4.1.1.19). Catalysed by arginine decarboxylase: MTP08_09015.
Step 2: Agmatine <=> Putrescine. Agmatine + H2O <=> Putrescine + Urea (R01157, EC 3.5.3.11). Catalysed by agmatinase: speB (MTP08_05470).
Step 3: New starting compound: S-Adenosyl-L-methionine <=> S-Adenosylmethioninamine. Reaction R00178. No gene is listed for this step.
Step 4: S-Adenosylmethioninamine + Putrescine <=> Spermidine. Reaction R01920. No gene is listed for this step.

[Propanoyl-CoA metabolism, propanoyl-CoA => succinyl-CoA (module M00741, partly present)]
Step 1: Propanoyl-CoA <=> (S)-Methylmalonyl-CoA. Reaction R01859. No gene is listed for this step.
Step 2: (S)-Methylmalonyl-CoA <=> (R)-Methylmalonyl-CoA. (R)-Methylmalonyl-CoA <=> (S)-Methylmalonyl-CoA (R02765, EC 5.1.99.1). Catalysed by methylmalonyl-CoA/ethylmalonyl-CoA epimerase: mce (MTP08_02560).
Step 3: (R)-Methylmalonyl-CoA <=> Succinyl-CoA (R00833, EC 5.4.99.2). Catalysed by methylmalonyl-CoA mutase: MTP08_05605, scpA (MTP08_13145).

[Glycogen degradation, glycogen => glucose-6P (module M00855, partly present)]
Step 1: Starch <=> D-Glucose 1-phosphate. Starch + Orthophosphate <=> Amylose + D-Glucose 1-phosphate (R02111, EC 2.4.1.1). Catalysed by glycogen phosphorylase: glgP (MTP08_12385); 4-alpha-glucanotransferase: MTP08_02370.
Step 2: D-Glucose 1-phosphate <=> D-Glucose 6-phosphate (R08639, EC 5.4.2.2). Catalysed by phosphoglucomutase: MTP08_06775.

[Guanine ribonucleotide degradation, GMP => Urate (module M00959, partly present)]
Step 1: GMP <=> Guanosine. GMP + H2O <=> Guanosine + Orthophosphate (R01227, EC 3.1.3.5). Catalysed by 5'-nucleotidase: MTP08_11790; 5'/3'-nucleotidase: surE (MTP08_14175).
Step 2: Guanosine <=> Guanine. Guanosine + Orthophosphate <=> Guanine + alpha-D-Ribose 1-phosphate (R02147, EC 2.4.2.1). Catalysed by purine-nucleoside phosphorylase: deoD (MTP08_12400).
Step 3: Guanine <=> Xanthine. Reaction R01676. No gene is listed for this step.
Step 4: Xanthine <=> Urate. Reaction R02103 or R02107. No gene is listed for this step.

[UDP-GalNAcA biosynthesis, UDP-GlcNAc => UDP-GalNAcA (module M01036, partly present)]
Step 1: UDP-N-acetyl-alpha-D-glucosamine <=> UDP-N-acetyl-2-amino-2-deoxy-D-glucuronate. UDP-N-acetyl-alpha-D-glucosamine + 2 NAD+ + H2O <=> UDP-N-acetyl-2-amino-2-deoxy-D-glucuronate + 2 NADH + 2 H+ (R00421, EC 1.1.1.136). Catalysed by UDP-N-acetyl-D-glucosamine/UDP-N-acetyl-D-galactosamine dehydrogenase: MTP08_09110.
Step 2: UDP-N-acetyl-2-amino-2-deoxy-D-glucuronate <=> UDP-N-acetyl-D-galactosaminuronic acid. Reaction R08706. No gene is listed for this step.
Step 3: From the substrate of step 1: UDP-N-acetyl-alpha-D-glucosamine <=> UDP-N-acetyl-D-galactosamine. Reaction R00418. No gene is listed for this step.
Step 4: UDP-N-acetyl-D-galactosamine <=> UDP-N-acetyl-D-galactosaminuronic acid. UDP-N-acetyl-D-galactosamine + 2 NAD+ + H2O <=> UDP-N-acetyl-D-galactosaminuronic acid + 2 NADH + 2 H+ (R06894, EC 1.1.1.-). Catalysed by UDP-N-acetyl-D-glucosamine/UDP-N-acetyl-D-galactosamine dehydrogenase: MTP08_09110.

[UDP-MurNAc biosynthesis, anhMurNAc => UDP-MurNAc (module M00996, partly present)]
Step 1: 1,6-Anhydro-N-acetyl-beta-muramate <=> N-Acetylmuramic acid 6-phosphate. ATP + 1,6-Anhydro-N-acetyl-beta-muramate + H2O <=> ADP + N-Acetylmuramic acid 6-phosphate (R12755, EC 2.7.1.170). Catalysed by anhydro-N-acetylmuramic acid kinase: MTP08_03970.
Step 2: N-Acetylmuramic acid 6-phosphate <=> N-Acetylmuramate. Reaction R11785. No gene is listed for this step.
Step 3: N-Acetylmuramate <=> N-Acetylmuramic acid alpha-1-phosphate. Reaction R11024. No gene is listed for this step.
Step 4: N-Acetylmuramic acid alpha-1-phosphate <=> UDP-N-acetylmuramate. N-Acetylmuramic acid alpha-1-phosphate + UTP <=> UDP-N-acetylmuramate + Diphosphate (R11025, EC 2.7.7.99). Catalysed by N-acetyl-alpha-D-muramate 1-phosphate uridylyltransferase: MTP08_13545.

[Zeaxanthin biosynthesis, lycopene => beta-carotene => zeaxanthin (module M01045, partly present)]
Step 1: Lycopene <=> gamma-Carotene. Reaction R05341. No gene is listed for this step.
Step 2: gamma-Carotene <=> beta-Carotene. Reaction R03824. No gene is listed for this step.
Step 3: beta-Carotene => beta-Cryptoxanthin. beta-Carotene + 2 Reduced ferredoxin + H+ + Oxygen <=> beta-Cryptoxanthin + 2 Oxidized ferredoxin + H2O (R07558, EC 1.14.15.24). Catalysed by beta-carotene 3-hydroxylase: MTP08_05905.
Step 4: beta-Cryptoxanthin => Zeaxanthin. beta-Cryptoxanthin + 2 Reduced ferredoxin + H+ + Oxygen <=> Zeaxanthin + 2 Oxidized ferredoxin + H2O (R07559, EC 1.14.15.24). Catalysed by beta-carotene 3-hydroxylase: MTP08_05905.

[Further reactions]
  (S)-3-Hydroxyhexadecanoyl-CoA <=> 3-Oxopalmitoyl-CoA. (S)-3-Hydroxyhexadecanoyl-CoA + NAD+ <=> 3-Oxopalmitoyl-CoA + NADH + H+ (R04737, EC 1.1.1.35). Catalysed by 3-hydroxyacyl-CoA dehydrogenase: MTP08_07555.
  3-Oxopalmitoyl-CoA <=> Tetradecanoyl-CoA + Acetyl-CoA. Tetradecanoyl-CoA + Acetyl-CoA <=> CoA + 3-Oxopalmitoyl-CoA (R03991, EC 2.3.1.16). Catalysed by acetyl-CoA acyltransferase: MTP08_07565.
  (S)-3-Hydroxytetradecanoyl-CoA <=> 3-Oxotetradecanoyl-CoA. (S)-3-Hydroxytetradecanoyl-CoA + NAD+ <=> 3-Oxotetradecanoyl-CoA + NADH (R04739, EC 1.1.1.35). Catalysed by 3-hydroxyacyl-CoA dehydrogenase: MTP08_07555.
  3-Oxotetradecanoyl-CoA <=> Lauroyl-CoA + Acetyl-CoA. Lauroyl-CoA + Acetyl-CoA <=> CoA + 3-Oxotetradecanoyl-CoA (R03858, EC 2.3.1.16). Catalysed by acetyl-CoA acyltransferase: MTP08_07565.
  (S)-3-Hydroxydodecanoyl-CoA <=> 3-Oxododecanoyl-CoA. (S)-3-Hydroxydodecanoyl-CoA + NAD+ <=> 3-Oxododecanoyl-CoA + NADH + H+ (R04741, EC 1.1.1.35). Catalysed by 3-hydroxyacyl-CoA dehydrogenase: MTP08_07555.
  3-Oxododecanoyl-CoA <=> Decanoyl-CoA + Acetyl-CoA. Decanoyl-CoA + Acetyl-CoA <=> CoA + 3-Oxododecanoyl-CoA (R04742, EC 2.3.1.16). Catalysed by acetyl-CoA acyltransferase: MTP08_07565.
  (S)-Hydroxydecanoyl-CoA <=> 3-Oxodecanoyl-CoA. (S)-Hydroxydecanoyl-CoA + NAD+ <=> 3-Oxodecanoyl-CoA + NADH + H+ (R04743, EC 1.1.1.35). Catalysed by 3-hydroxyacyl-CoA dehydrogenase: MTP08_07555.
  3-Oxodecanoyl-CoA <=> Octanoyl-CoA + Acetyl-CoA. Octanoyl-CoA + Acetyl-CoA <=> CoA + 3-Oxodecanoyl-CoA (R03778, EC 2.3.1.16). Catalysed by acetyl-CoA acyltransferase: MTP08_07565.
  (S)-3-Hydroxyoctanoyl-CoA <=> 3-Oxooctanoyl-CoA. (S)-3-Hydroxyoctanoyl-CoA + NAD+ <=> 3-Oxooctanoyl-CoA + NADH + H+ (R04745, EC 1.1.1.35). Catalysed by 3-hydroxyacyl-CoA dehydrogenase: MTP08_07555.
  3-Oxooctanoyl-CoA <=> Hexanoyl-CoA + Acetyl-CoA. Hexanoyl-CoA + Acetyl-CoA <=> CoA + 3-Oxooctanoyl-CoA (R04747, EC 2.3.1.16). Catalysed by acetyl-CoA acyltransferase: MTP08_07565.
  (S)-Hydroxyhexanoyl-CoA <=> 3-Oxohexanoyl-CoA. (S)-Hydroxyhexanoyl-CoA + NAD+ <=> 3-Oxohexanoyl-CoA + NADH + H+ (R04748, EC 1.1.1.35). Catalysed by 3-hydroxyacyl-CoA dehydrogenase: MTP08_07555.
  3-Oxohexanoyl-CoA <=> Butanoyl-CoA + Acetyl-CoA. Acetyl-CoA + Butanoyl-CoA <=> CoA + 3-Oxohexanoyl-CoA (R01177, EC 2.3.1.16, 2.3.1.9). Catalysed by acetyl-CoA C-acetyltransferase: MTP08_05675; acetyl-CoA acyltransferase: MTP08_07565.
  Crotonoyl-CoA <=> (S)-3-Hydroxybutanoyl-CoA. (S)-3-Hydroxybutanoyl-CoA <=> Crotonoyl-CoA + H2O (R03026, EC 4.2.1.150). Catalysed by short-chain-enoyl-CoA hydratase: MTP08_12690.
  (S)-3-Hydroxybutanoyl-CoA <=> Acetoacetyl-CoA. (S)-3-Hydroxybutanoyl-CoA + NAD+ <=> Acetoacetyl-CoA + NADH + H+ (R01975, EC 1.1.1.35). Catalysed by 3-hydroxyacyl-CoA dehydrogenase: MTP08_07555.
  3-Oxo-OPC8-CoA <=> OPC6-CoA. OPC6-CoA + Acetyl-CoA <=> CoA + 3-Oxo-OPC8-CoA (R07891, EC 2.3.1.16). Catalysed by acetyl-CoA acyltransferase: MTP08_07565.
  3-Oxo-OPC6-CoA <=> OPC4-CoA. OPC4-CoA + Acetyl-CoA <=> CoA + 3-Oxo-OPC6-CoA (R07895, EC 2.3.1.16). Catalysed by acetyl-CoA acyltransferase: MTP08_07565.
  3-Oxo-OPC4-CoA <=> (+)-7-Isojasmonic acid CoA. (+)-7-Isojasmonic acid CoA + Acetyl-CoA <=> CoA + 3-Oxo-OPC4-CoA (R07899, EC 2.3.1.16). Catalysed by acetyl-CoA acyltransferase: MTP08_07565.
  (2S)-Ethylmalonyl-CoA <=> (2R)-Ethylmalonyl-CoA (R09979, EC 5.1.99.1). Catalysed by methylmalonyl-CoA/ethylmalonyl-CoA epimerase: mce.
  2-Oxoglutarate <=> L-Glutamate. L-Glutamate + NADP+ + H2O <=> 2-Oxoglutarate + Ammonia + NADPH + H+ (R00248, EC 1.4.1.4). Catalysed by glutamate dehydrogenase (NADP+): gdhA (MTP08_00355).
  D-Erythrose 4-phosphate + Glycerone phosphate <=> Sedoheptulose 1,7-bisphosphate. Sedoheptulose 1,7-bisphosphate <=> Glycerone phosphate + D-Erythrose 4-phosphate (R01829, EC 4.1.2.13). Catalysed by fructose-bisphosphate aldolase, class II: fbaA.
  5'-Methylthioadenosine <=> 5-Methylthio-D-ribose. 5'-Methylthioadenosine + H2O <=> Adenine + 5-Methylthio-D-ribose (R01401, EC 3.2.2.9). Catalysed by adenosylhomocysteine nucleosidase: MTP08_14200.
  (S)-3-Methyl-2-oxopentanoic acid <=> L-Isoleucine. L-Isoleucine + 2-Oxoglutarate <=> (S)-3-Methyl-2-oxopentanoic acid + L-Glutamate (R02199, EC 2.6.1.42). Catalysed by branched-chain amino acid aminotransferase: MTP08_06680.
  5-Oxopentanoate <=> Glutarate. 5-Oxopentanoate + NAD+ + H2O <=> Glutarate + NADH + H+ (R02401, EC 1.2.1.20). Catalysed by succinate-semialdehyde dehydrogenase / glutarate-semialdehyde dehydrogenase: MTP08_11620.
  Glutaryl-CoA <=> Crotonoyl-CoA. Glutaryl-CoA + Electron-transferring flavoprotein <=> Crotonoyl-CoA + Reduced electron-transferring flavoprotein + CO2 (R02488, EC 1.3.8.6). Catalysed by glutaryl-CoA dehydrogenase: MTP08_06235, MTP08_13480.
  L-2-Aminoadipate 6-semialdehyde <=> L-2-Aminoadipate (R13037). Catalysed by L-aminoadipate-semialdehyde dehydrogenase: MTP08_06060.
  alpha-D-Glucose 6-phosphate <=> beta-D-Glucose 6-phosphate (R02739, EC 5.3.1.9). Catalysed by glucose-6-phosphate isomerase: pgi.
  Uridine <=> alpha-D-Ribose 1-phosphate. Uridine + Orthophosphate <=> Uracil + alpha-D-Ribose 1-phosphate (R01876, EC 2.4.2.3). Catalysed by uridine phosphorylase: MTP08_06655.
  Thiamin monophosphate <=> Thiamin diphosphate. ATP + Thiamin monophosphate <=> ADP + Thiamin diphosphate (R00617, EC 2.7.4.16). Catalysed by thiamine-monophosphate kinase: thiL (MTP08_14000).
  2-Methoxy-6-all-trans-polyprenyl-1,4-benzoquinol <=> 5-Methoxy-2-methyl-3-(all-trans-polyprenyl)benzene-1,4-diol. S-Adenosyl-L-methionine + 2-Methoxy-6-all-trans-polyprenyl-1,4-benzoquinol <=> S-Adenosyl-L-homocysteine + 5-Methoxy-2-methyl-3-(all-trans-polyprenyl)benzene-1,4-diol (R09737, EC 2.1.1.201). Catalysed by demethylmenaquinone methyltransferase / 2-methoxy-6-polyprenyl-1,4-benzoquinol methylase: ubiE.
  D-Xylulose <=> D-Xylulose 5-phosphate. ATP + D-Xylulose <=> ADP + D-Xylulose 5-phosphate (R01639, EC 2.7.1.17). Catalysed by xylulokinase: MTP08_07100.
  Cob(II)yrinate a,c diamide <=> Adenosyl cobyrinate a,c diamide. 2 ATP + 2 Cob(II)yrinate a,c diamide + [Reduced NADPH---hemoprotein reductase] <=> 2 Triphosphate + 2 Adenosyl cobyrinate a,c diamide + [Oxidized NADPH---hemoprotein reductase] (R12184, EC 2.5.1.17). Catalysed by cob(I)alamin adenosyltransferase: MTP08_09025.
  2-Hydroxy-6-ketononatrienedioate <=> 2-Hydroxy-2,4-pentadienoate. 2-Hydroxy-6-ketononatrienedioate + H2O <=> 2-Hydroxy-2,4-pentadienoate + Fumarate (R06789, EC 3.7.1.14). Catalysed by 2-hydroxy-6-oxonona-2,4-dienedioate hydrolase: MTP08_13840.
  3,4-Dihydroxy-L-phenylalanine <=> 4,5-seco-Dopa. 3,4-Dihydroxy-L-phenylalanine + Oxygen <=> 4,5-seco-Dopa (R08836, EC 1.13.11.-). Catalysed by 4,5-DOPA dioxygenase extradiol: ygiD (MTP08_01820).
  Coproporphyrin III <=> Fe-coproporphyrin III. Fe-coproporphyrin III + 2 H+ <=> Coproporphyrin III + Fe2+ (R11329, EC 4.99.1.9). Catalysed by protoporphyrin/coproporphyrin ferrochelatase: hemH.
  L-Leucine <=> 4-Methyl-2-oxopentanoate. L-Leucine + 2-Oxoglutarate <=> 4-Methyl-2-oxopentanoate + L-Glutamate (R01090, EC 2.6.1.42). Catalysed by branched-chain amino acid aminotransferase: MTP08_06680.
  4-Methyl-2-oxopentanoate + Thiamin diphosphate <=> 3-Methyl-1-hydroxybutyl-ThPP + CO2 (R07601, EC 1.2.4.4). Catalysed by 2-oxoisovalerate dehydrogenase E1 component: MTP08_02880.
  3-Methyl-1-hydroxybutyl-ThPP + Enzyme N6-(lipoyl)lysine <=> [Dihydrolipoyllysine-residue (2-methylpropanoyl)transferase] S-(3-methylbutanoyl)dihydrolipoyllysine + Thiamin diphosphate (R07602, EC 1.2.4.4). Catalysed by 2-oxoisovalerate dehydrogenase E1 component: MTP08_02880.
  3-Methylcrotonyl-CoA <=> 3-Methylglutaconyl-CoA. ATP + 3-Methylcrotonyl-CoA + HCO3- <=> ADP + Orthophosphate + 3-Methylglutaconyl-CoA (R04138, EC 6.4.1.4). Catalysed by 3-methylcrotonyl-CoA carboxylase beta subunit: MTP08_03875.
  (S)-3-Hydroxy-3-methylglutaryl-CoA <=> Acetoacetate. (S)-3-Hydroxy-3-methylglutaryl-CoA <=> Acetyl-CoA + Acetoacetate (R01360, EC 4.1.3.4). Catalysed by hydroxymethylglutaryl-CoA lyase: MTP08_00455.
  L-Galactose <=> L-Galactono-1,4-lactone. L-Galactose + NAD+ <=> L-Galactono-1,4-lactone + NADH + H+ (R07675, EC 1.1.1.122). Catalysed by D-threo-aldose 1-dehydrogenase: MTP08_05250.
  Anthraniloyl-CoA <=> 2-Methylquinolin-4-ol. Anthraniloyl-CoA + 2 Malonyl-CoA <=> 2-Methylquinolin-4-ol + 3 CO2 + 3 CoA (R12049, EC 2.3.1.-). Catalysed by acyl carrier protein: MTP08_11595, MTP08_12645, MTP08_12855.
  Nitric oxide <=> Nitrous oxide. 2 Nitric oxide + 2 Ferrocytochrome c + 2 H+ <=> Nitrous oxide + 2 Ferricytochrome c + H2O (R00294, EC 1.7.2.5). Catalysed by nitric oxide reductase subunit B: MTP08_09780.
  Acetate <=> Acetyl-CoA. ATP + Acetate + CoA <=> AMP + Diphosphate + Acetyl-CoA (R00235, EC 6.2.1.1). Catalysed by acetyl-CoA synthetase: acs (MTP08_07305).
  L-Gulonate <=> L-Gulono-1,4-lactone. L-Gulono-1,4-lactone + H2O <=> L-Gulonate (R02933, EC 3.1.1.17). Catalysed by gluconolactonase: MTP08_04620.
  5,10-Methylenetetrahydrofolate <=> 5-Methyltetrahydrofolate. 5-Methyltetrahydrofolate + NAD+ <=> 5,10-Methylenetetrahydrofolate + NADH + H+ (R07168, EC 1.5.1.54). Catalysed by methylenetetrahydrofolate reductase (NADH): metF (MTP08_02350).
  2-Oxo-3-hydroxy-4-phosphobutanoate <=> O-Phospho-4-hydroxy-L-threonine. O-Phospho-4-hydroxy-L-threonine + 2-Oxoglutarate <=> 2-Oxo-3-hydroxy-4-phosphobutanoate + L-Glutamate (R05085, EC 2.6.1.52). Catalysed by phosphoserine aminotransferase: serC.
  3-Amino-2-oxopropyl phosphate <=> Pyridoxine phosphate. 3-Amino-2-oxopropyl phosphate + 1-Deoxy-D-xylulose 5-phosphate <=> Pyridoxine phosphate + Orthophosphate + 2 H2O (R05838, EC 2.6.99.2). Catalysed by pyridoxine 5-phosphate synthase: MTP08_09355.
  Pyridoxine phosphate <=> Pyridoxal phosphate. Pyridoxine phosphate + Oxygen <=> Hydrogen peroxide + Pyridoxal phosphate (R00278, EC 1.4.3.5). Catalysed by pyridoxamine 5'-phosphate oxidase: pdxH (MTP08_11040).
  IMP <=> Inosine. IMP + H2O <=> Inosine + Orthophosphate (R01126, EC 3.1.3.5). Catalysed by 5'-nucleotidase: MTP08_11790; 5'/3'-nucleotidase: surE.
  AMP <=> Adenosine. AMP + H2O <=> Adenosine + Orthophosphate (R00183, EC 3.1.3.5). Catalysed by 5'-nucleotidase: MTP08_11790; 5'/3'-nucleotidase: surE.
  Inosine <=> Hypoxanthine. Inosine + Orthophosphate <=> Hypoxanthine + alpha-D-Ribose 1-phosphate (R01863, EC 2.4.2.1). Catalysed by purine-nucleoside phosphorylase: deoD.
  Thiamin monophosphate <=> Thiamine. Thiamin monophosphate + H2O <=> Thiamine + Orthophosphate (R02135, EC 3.1.3.100). Catalysed by ribosome biogenesis GTPase / thiamine phosphate phosphatase: rsgA (MTP08_05955).
  Thiamine <=> Thiamin diphosphate. ATP + Thiamine <=> AMP + Thiamin diphosphate (R00619, EC 2.7.6.2). Catalysed by thiamine pyrophosphokinase: MTP08_09020.
  2-trans,6-trans-Farnesal <=> Farnesoic acid. 2-trans,6-trans-Farnesal + NAD+ + H2O <=> Farnesoic acid + NADH + H+ (R08146, EC 1.2.1.3). Catalysed by aldehyde dehydrogenase (NAD+): MTP08_04855.
  Carbamoyl phosphate <=> N-Carbamoyl-L-aspartate. Carbamoyl phosphate + L-Aspartate <=> Orthophosphate + N-Carbamoyl-L-aspartate (R01397, EC 2.1.3.2). Catalysed by aspartate carbamoyltransferase catalytic subunit: MTP08_07215.
  N-Carbamoyl-L-aspartate <=> (S)-Dihydroorotate. (S)-Dihydroorotate + H2O <=> N-Carbamoyl-L-aspartate (R01993, EC 3.5.2.3). Catalysed by dihydroorotase: MTP08_02145.
